161 (SBRG/bigg_models): Threonine and Lysine Metabolism
Organism: an organism or community that the file does not name
17 reactions and 17 genes.

1. Aspartate kinase (ASPK), EC 2.7.2.4
   ATP + L-Aspartate <=> 4-Phospho-L-aspartate + ADP  (cytosol)
   Genes: SDY_0002 or SDY_3775 or SDY_4227

2. Aspartate-semialdehyde dehydrogenase (ASAD), EC 1.2.1.11
   Phosphate + L-Aspartate 4-semialdehyde + NADP+ <=> H+ + 4-Phospho-L-aspartate + NADPH  (cytosol)
   Genes: SDY_3579

3. L-allo-threonine dehydrogenase (ATHRDHr), EC 1.1.1.381
   L-Allo-threonine + NADP+ <=> H+ + L-2-Amino-3-oxobutanoate + NADPH  (cytosol)
   Genes: SDY_1586

4. L-2-amino-3-oxobutanoate decarboxylation (spontaneous) (AOBUTDs), EC 1.1.1.381
   H+ + L-2-Amino-3-oxobutanoate => CO2 + Aminoacetone  (cytosol)
   Genes: none (spontaneous)

5. Aminopropanol dehydrogenase reversible (APPLDHr), EC 1.1.1.75, 2.3.1.37
   H+ + NADH + Aminoacetone <=> NAD+ + 1-Aminopropan-2-ol  (cytosol)
   Genes: SDY_3780

6. Homoserine dehydrogenase (NADPH) (HSDy), EC 1.1.1.3
   L-Homoserine + NADP+ <=> H+ + L-Aspartate 4-semialdehyde + NADPH  (cytosol)
   Genes: SDY_3775 or SDY_0002

7. Dihydrodipicolinate synthase (DHDPS)
   Pyruvate + L-Aspartate 4-semialdehyde => H+ + 2,3-Dihydrodipicolinate + 2 H2O  (cytosol)
   Genes: SDY_2667

8. Dihydrodipicolinate reductase (NADPH) (DHDPRy), EC 1.3.1.26
   H+ + 2,3-Dihydrodipicolinate + NADPH => 2,3,4,5-Tetrahydrodipicolinate + NADP+  (cytosol)
   Genes: SDY_0053

9. Tetrahydrodipicolinate succinylase (THDPS), EC 2.3.1.117
   Succinyl-CoA + H2O + 2,3,4,5-Tetrahydrodipicolinate => N-Succinyl-2-L-amino-6-oxoheptanedioate + CoA  (cytosol)
   Genes: SDY_0182

10. Succinyldiaminopimelate transaminase (SDPTA), EC 2.6.1.17
   2-Oxoglutarate + N-Succinyl-LL-2,6-diaminoheptanedioate <=> N-Succinyl-2-L-amino-6-oxoheptanedioate + L-Glutamate  (cytosol)
   Genes: SDY_3521

11. Homoserine kinase (HSK), EC 2.7.1.39
   L-Homoserine + ATP => H+ + ADP + O-Phospho-L-homoserine  (cytosol)
   Genes: SDY_0003

12. Threonine synthase (THRS), EC 4.2.3.1
   O-Phospho-L-homoserine + H2O => L-Threonine + Phosphate  (cytosol)
   Genes: SDY_0004

13. THRAi
   L-Threonine => Glycine + Acetaldehyde  (cytosol)
   Genes: SDY_2741 or SDY_2393

14. Succinyl-diaminopimelate desuccinylase (SDPDS), EC 3.5.1.18
   H2O + N-Succinyl-LL-2,6-diaminoheptanedioate => Succinate + LL-2,6-Diaminoheptanedioate  (cytosol)
   Genes: SDY_2656

15. Diaminopimelate epimerase (DAPE), EC 5.1.1.7
   LL-2,6-Diaminoheptanedioate <=> meso-2,6-Diaminoheptanedioate  (cytosol)
   Genes: SDY_3936

16. Diaminopimelate decarboxylase (DAPDC), EC 4.1.1.20
   meso-2,6-Diaminoheptanedioate + H+ => L-Lysine + CO2  (cytosol)
   Genes: SDY_3055

17. THRA2i
   L-Allo-threonine => Glycine + Acetaldehyde  (cytosol)
   Genes: SDY_2741 or SDY_2393

Genes: SDY_3780, SDY_3579, SDY_0002, SDY_3775, SDY_4227, SDY_1586, SDY_3055, SDY_3936, SDY_0053, SDY_2667, SDY_0003, SDY_2656, SDY_3521, SDY_0182, SDY_2741, SDY_2393, SDY_0004